A KEGG organism pathway
Organism: Aeromonas hydrophila subsp. hydrophila AL09-71 (Prokaryotes > Bacteria > other Gammaproteobacteria > Aeromonas)
The steps and any description are KEGG's general ones. This genome's genes are matched to them by orthology.

Reaction sequence 1 (genes listed for only part of it):
1. L-Lysine => 5-Aminopentanamide. Reaction R00449. No gene is listed for this step.
2. 5-Aminopentanamide => 5-Aminopentanoate. Reaction R02273. No gene is listed for this step.
3. 5-Aminopentanoate <=> 5-Oxopentanoate. 5-Aminopentanoate + 2-Oxoglutarate <=> 5-Oxopentanoate + L-Glutamate (R02274, EC 2.6.1.48). Catalysed by 4-aminobutyrate aminotransferase / (S)-3-amino-2-methylpropionate transaminase / 5-aminovalerate transaminase: V428_16725.
4. 5-Oxopentanoate <=> Glutarate. 5-Oxopentanoate + NAD+ + H2O <=> Glutarate + NADH + H+ (R02401, EC 1.2.1.20). Catalysed by succinate-semialdehyde dehydrogenase / glutarate-semialdehyde dehydrogenase: gabD (V428_16720).
5. Glutarate + 2-Oxoglutarate => (S)-2-Hydroxyglutarate + Succinate. Reaction R12216. No gene is listed for this step.
6. (S)-2-Hydroxyglutarate => 2-Oxoglutarate. Reaction R12217. No gene is listed for this step.
7. From the product of step 4: Glutarate => Glutaryl-CoA. Glutarate + Succinyl-CoA <=> Glutaryl-CoA + Succinate (R13035, EC 2.8.3.-). Catalysed by glutaryl-CoA transferase: V428_06840.
8. Glutaryl-CoA => Crotonoyl-CoA. Glutaryl-CoA + Electron-transferring flavoprotein <=> Crotonoyl-CoA + Reduced electron-transferring flavoprotein + CO2 (R02488, EC 1.3.8.6). Catalysed by glutaryl-CoA dehydrogenase: V428_06835.
9. Crotonoyl-CoA => (S)-3-Hydroxybutanoyl-CoA. (S)-3-Hydroxybutanoyl-CoA <=> Crotonoyl-CoA + H2O (R03026, EC 4.2.1.17). Catalysed by 3-hydroxyacyl-CoA dehydrogenase / enoyl-CoA hydratase / 3-hydroxybutyryl-CoA epimerase: fadJ (V428_12650); 3-hydroxyacyl-CoA dehydrogenase / enoyl-CoA hydratase / 3-hydroxybutyryl-CoA epimerase / enoyl-CoA isomerase: fadB (V428_00795).
10. (S)-3-Hydroxybutanoyl-CoA <=> Acetoacetyl-CoA. (S)-3-Hydroxybutanoyl-CoA + NAD+ <=> Acetoacetyl-CoA + NADH + H+ (R01975, EC 1.1.1.35). Catalysed by 3-hydroxyacyl-CoA dehydrogenase / enoyl-CoA hydratase / 3-hydroxybutyryl-CoA epimerase: fadJ; 3-hydroxyacyl-CoA dehydrogenase / enoyl-CoA hydratase / 3-hydroxybutyryl-CoA epimerase / enoyl-CoA isomerase: fadB.
11. Acetoacetyl-CoA => Acetyl-CoA. 2 Acetyl-CoA <=> CoA + Acetoacetyl-CoA (R00238, EC 2.3.1.9). Catalysed by acetyl-CoA C-acetyltransferase: V428_12715.

Reaction sequence 2 (genes listed for only part of it):
1. L-Lysine => Cadaverine. L-Lysine <=> Cadaverine + CO2 (R00462, EC 4.1.1.18). Catalysed by lysine decarboxylase: V428_06570.
2. Cadaverine => 5-Aminopentanal. Reaction R12214. No gene is listed for this step.
3. 5-Aminopentanal => 5-Aminopentanoate. 5-Aminopentanal + NAD+ + H2O <=> 5-Aminopentanoate + NADH + H+ (R12215, EC 1.2.1.19). Catalysed by aminobutyraldehyde dehydrogenase: V428_21110.
4. 5-Aminopentanoate <=> 5-Oxopentanoate. Reaction R02274 (V428_16725), as in step 3 of reaction sequence 1.
5. 5-Oxopentanoate <=> Glutarate. Reaction R02401 (gabD), as in step 4 of reaction sequence 1.
6. Glutarate + 2-Oxoglutarate => (S)-2-Hydroxyglutarate + Succinate. Reaction R12216. No gene is listed for this step.
7. (S)-2-Hydroxyglutarate => 2-Oxoglutarate. Reaction R12217. No gene is listed for this step.

Further reactions:
- L-Lysine <=> D-Lysine (R00460, EC 5.1.1.10). Catalysed by amino-acid racemase: V428_19740; amino-acid racemase: V428_14330.
- (R)-2-Hydroxyglutarate <=> 2-Oxoglutarate (R13036, EC 1.1.-.-). Catalysed by (R)-2-hydroxyglutarate dehydrogenase: V428_14540.
- [Dihydrolipoyllysine-residue succinyltransferase] S-glutaryldihydrolipoyllysine => Glutaryl-CoA. Glutaryl-CoA + Enzyme N6-(dihydrolipoyl)lysine <=> CoA + [Dihydrolipoyllysine-residue succinyltransferase] S-glutaryldihydrolipoyllysine (R02571, EC 2.3.1.61). Catalysed by 2-oxoglutarate dehydrogenase E2 component (dihydrolipoamide succinyltransferase): V428_10715.
- Enzyme N6-(dihydrolipoyl)lysine => Enzyme N6-(lipoyl)lysine. Enzyme N6-(dihydrolipoyl)lysine + NAD+ <=> Enzyme N6-(lipoyl)lysine + NADH + H+ (R07618, EC 1.8.1.4). Catalysed by dihydrolipoyl dehydrogenase: V428_21335.

Name of this pathway: Lysine degradation - Aeromonas hydrophila subsp. hydrophila AL09-71
KEGG pathway ahr00310
Class: Metabolism > Amino acid metabolism
